One subsystem of 1207055.0 (lanl/friendlyNets), a genome-scale metabolic model of Sphingobium sp. C100: 13 reactions and 11 genes.
The model file names no subsystems; reactions are grouped by the subsystem or pathway that their identifiers have in BiGG, VMH, KEGG or MetaCyc, so a group may be only a fragment of its pathway.

- CDP-glucose => CDP-4-dehydro-6-deoxy-D-glucose + H2O in the cytosol. CDPglucose 4,6-hydro-lyase (EC 4.2.1.45), encoded by ETI65684.1.
- H2O + MurNAc 6-phosphate <=> D-Lactate + H+ + N-Acetyl-D-glucosamine 6-phosphate in the cytosol. N-acetylmuramate 6-phosphate hydro-lyase (N-acetyl-D-glucosamine 6-phosphate forming) (EC 4.2.1.126), encoded by ETI61211.1.
- N-Acetyl-D-glucosamine 6-phosphate + H2O <=> Acetate + D-Glucosamine phosphate in the cytosol. N-Acetyl-D-glucosamine-6-phosphate amidohydrolase (EC 3.5.1.25), encoded by ETI61209.1.
- H2O + D-Glucosamine phosphate => NH3 + D-fructose-6-phosphate in the cytosol. D-glucosamine-6-phosphate aminohydrolase (ketol isomerizing) (EC 3.5.99.6), encoded by ETI61210.1.
- D-Glucosamine1-phosphate <=> D-Glucosamine phosphate in the cytosol. D-Glucosamine 1-phosphate 1,6-phosphomutase (EC 5.4.2.10), encoded by ETI64196.1.
- NADP + UDP-MurNAc <=> UDP-N-acetylglucosamine enolpyruvate + NADPH + H+ in the cytosol. UDP-N-acetylmuramate:NADP+ oxidoreductase (EC 1.1.1.158, 1.3.1.98), encoded by ETI65070.1.
- Chitobiose + H2O => 2 N-Acetyl-D-glucosamine in the cytosol. chitobiose N-acetylglucosaminohydrolase (EC 3.2.1.52), encoded by ETI65639.1.
- D-Glucosamine1-phosphate + Acetyl-CoA => N-Acetyl-D-glucosamine1-phosphate + CoA + H+ in the cytosol. Acetyl-CoA:D-glucosamine-1-phosphate N-acetyltransferase (EC 2.3.1.157), encoded by ETI60946.1 and ETI60946.1.
- UTP + N-Acetyl-D-glucosamine1-phosphate => PPi + UDP-N-acetylglucosamine in the cytosol. UTP:N-acetyl-alpha-D-glucosamine-1-phosphate uridylyltransferase (EC 2.7.7.23), encoded by ETI60946.1 and ETI60946.1.
- H2O + UDP-N-acetylglucosamine => N-Acetyl-D-mannosamine + UDP in the cytosol. UDP-N-acetyl-D-glucosamine 2-epimerase (EC 3.2.1.183, 5.1.3.14), encoded by ETI65107.1.
- UDP-N-acetylglucosamine <=> UDP-N-acetyl-D-mannosamine in the cytosol. UDP-N-acetyl-D-glucosamine 2-epimerase (EC 5.1.3.14), encoded by ETI65107.1.
- UDP-N-acetyl-D-mannosamine + H2O + 2 NAD <=> UDP-N-acetyl-D-mannosaminouronate + 2 NADH + 3 H+ in the cytosol. UDP-N-acetyl-D-mannosamine:NAD+ 1-oxidoreductase (EC 1.1.1.-, 1.1.1.336), encoded by ETI65105.1.
- UDP-N-acetylglucosamine + Phosphoenolpyruvate => Phosphate + UDP-N-acetylglucosamine enolpyruvate in the cytosol. Phosphoenolpyruvate:UDP-N-acetyl-D-glucosamine 1-carboxyvinyl-transferase (EC 2.5.1.7), encoded by ETI64450.1.

Genes: ETI65684.1, ETI65107.1, ETI61209.1, ETI61211.1, ETI65105.1, ETI61210.1, ETI65070.1, ETI64450.1, ETI65639.1, ETI60946.1, ETI64196.1

Subsystem: Amino sugar and nucleotide sugar metabolism